Cardiolipin Biosynthesis CL(18:1(9Z)/18:1(9Z)/18:2(9Z,12Z)/16:1(9Z)) (SMP0094518, PW095539)

Organism: Rattus norvegicus
Category: Metabolic

Summary:
Cardiolipin (CL) is an important component of the inner mitochondrial membrane where it constitutes about 20% of the total lipid composition. It is essential for the optimal function of numerous enzymes that are involved in mitochondrial energy metabolism (Wikipedia). Cardiolipin biosynthesis occurs mainly in the mitochondria, but there also exists an alternative synthesis route for CDP-diacylglycerol that takes place in the endoplasmic reticulum. This second route may supplement this pathway. All membrane-localized enzymes are coloured dark green in the image. First, dihydroxyacetone phosphate (or glycerone phosphate) from glycolysis is used by the cytosolic enzyme glycerol-3-phosphate dehydrogenase [NAD(+)] to synthesize sn-glycerol 3-phosphate. Second, the mitochondrial outer membrane enzyme glycerol-3-phosphate acyltransferase esterifies an acyl-group to the sn-1 position of sn-glycerol 3-phosphate to form 1-acyl-sn-glycerol 3-phosphate (lysophosphatidic acid or LPA). Third, the enzyme 1-acyl-sn-glycerol-3-phosphate acyltransferase converts LPA into phosphatidic acid (PA or 1,2-diacyl-sn-glycerol 3-phosphate) by esterifying an acyl-group to the sn-2 position of the glycerol backbone. PA is then transferred to the inner mitochondrial membrane to continue cardiolipin synthesis. Fourth, magnesium-dependent phosphatidate cytidylyltransferase catalyzes the conversion of PA into CDP-diacylglycerol. Fifth, CDP-diacylglycerol--glycerol-3-phosphate 3-phosphatidyltransferase synthesizes phosphatidylglycerophosphate (PGP). Sixth, phosphatidylglycerophosphatase and protein-tyrosine phosphatase dephosphorylates PGP to form phosphatidylglycerol (PG). Last, cardiolipin synthase catalyzes the synthesis of cardiolipin by transferring a phosphatidyl group from a second CDP-diacylglycerol to PG. It requires a divalent metal cation cofactor.

Reactions and transport:
1. NADH + Dihydroxyacetone phosphate + Hydrogen Ion => NAD + Glycerol 3-phosphate; catalyst: Glycerol-3-phosphate dehydrogenase [NAD(+)], cytoplasmic (Gpd1l)
2. Oleoyl-CoA + Glycerol 3-phosphate => Coenzyme A + LPA(18:1(9Z)/0:0); catalyst: Glycerol-3-phosphate acyltransferase 2, mitochondrial (Gpat2)
3. LPA(18:1(9Z)/0:0) + Oleoyl-CoA => Coenzyme A + PA(18:1(9Z)/18:1(9Z)); catalyst: 1-acylglycerol-3-phosphate O-acyltransferase 1
4. Transport: PA(18:1(9Z)/18:1(9Z)) [Mitochondrial Outer Membrane] => PA(18:1(9Z)/18:1(9Z)) [Mitochondrial Inner Membrane]
5. Cytidine triphosphate + PA(18:1(9Z)/18:1(9Z)) => CDP-DG(18:1(9Z)/18:1(9Z)) + Pyrophosphate; catalyst: Phosphatidate cytidylyltransferase (Cds2); EC 2.7.7.41
6. CDP-DG(18:1(9Z)/18:1(9Z)) + Glycerol 3-phosphate => Cytidine monophosphate + PGP(18:1(9Z)/18:1(9Z)); catalyst: CDP-diacylglycerol--glycerol-3-phosphate 3-phosphatidyltransferase (Pgs1); EC 2.7.8.5
7. Water + PGP(18:1(9Z)/18:1(9Z)) => PG(18:1(9Z)/18:1(9Z)) + Phosphate; catalyst: Phosphatidylglycerophosphatase and protein-tyrosine phosphatase 1 (Ptpmt1)
8. PG(18:1(9Z)/18:1(9Z)) + CDP-DG(18:2(9Z,12Z)/16:1(9Z)) => Cytidine monophosphate + CL(18:1(9Z)/18:1(9Z)/18:2(9Z,12Z)/16:1(9Z)); catalyst: Cardiolipin synthase (CMP-forming) (Crls1)

Linked pathways:
Glycolysis via Dihydroxyacetone phosphate

Proteins:
Phosphatidate cytidylyltransferase (Cds2, G3V8W2); Phosphatidylglycerophosphatase and protein-tyrosine phosphatase 1 (Ptpmt1, G3V7B6); CDP-diacylglycerol--glycerol-3-phosphate 3-phosphatidyltransferase (Pgs1, D4A5W8); Cardiolipin synthase (CMP-forming) (Crls1, Q5U2V5); Glycerol-3-phosphate dehydrogenase [NAD(+)] (Gpd1l, D3ZAP9); Glycerol-3-phosphate acyltransferase 2, mitochondrial (Gpat2, D3ZI76); 1-acylglycerol-3-phosphate O-acyltransferase 1

Metabolites:
CDP-DG(18:1(9Z)/18:1(9Z)); CDP-DG(18:2(9Z,12Z)/16:1(9Z)); CL(18:1(9Z)/18:1(9Z)/18:2(9Z,12Z)/16:1(9Z)); Coenzyme A; Cytidine monophosphate; Cytidine triphosphate; Dihydroxyacetone phosphate; Glycerol 3-phosphate; Hydrogen Ion; LPA(18:1(9Z)/0:0); NAD; NADH; Oleoyl-CoA; PA(18:1(9Z)/18:1(9Z)); PG(18:1(9Z)/18:1(9Z)); PGP(18:1(9Z)/18:1(9Z)); Phosphate; Pyrophosphate; Water